1950623.0 (lanl/friendlyNets): Vitamin B6 metabolism
Organism: Bacteroidales bacterium UBA5342
9 reactions and 6 genes.
The model file names no subsystems; reactions are grouped by the subsystem or pathway that their identifiers have in BiGG, VMH, KEGG or MetaCyc, so a group may be only a fragment of its pathway.

- 4-(Phosphonooxy)-threonine + NAD ⇌ 2-Amino-3-oxo-4-phosphonooxybutyrate + NADH + H+ in the cytosol. NAD-dependent threonine 4-phosphate dehydrogenase (EC 1.1.1.262), encoded by MDA3822424.1.
- 4-Phosphoerythronate + NAD ⇌ 2-Oxo-3-hydroxy-4-phosphobutanoate + NADH + H+ in the cytosol. 4-phospho-D-erythronate:NAD+ 2-oxidoreductase (EC 1.1.1.290), encoded by MDA3823150.1.
- 2-Oxoglutarate + 4-(Phosphonooxy)-threonine ⇌ L-Glutamate + 2-Oxo-3-hydroxy-4-phosphobutanoate in the cytosol. O-Phospho-4-hydroxy-L-threonine:2-oxoglutarate aminotransferase (EC 2.6.1.52), encoded by MDA3823593.1.
- Pyridoxal + ATP → ADP + Pyridoxal phosphate + H+ in the cytosol. ATP:pyridoxal 5'-phosphotransferase (EC 2.7.1.35), encoded by MDA3824141.1.
- H2O + 4-(Phosphonooxy)-threonine → 4-Hydroxy-L-threonine + Phosphate in the cytosol. O-Phospho-4-hydroxy-L-threonine phospho-lyase (adding water) (EC 4.2.3.1), encoded by MDA3823918.1.
- Pyridoxol + ATP → Pyridoxine phosphate + ADP + H+ in the cytosol. ATP:pyridoxine 5'-phosphotransferase (EC 2.7.1.-, 2.7.1.35), encoded by MDA3824141.1.
- O2 + Pyridoxine phosphate → Pyridoxal phosphate + H2O2 in the cytosol. Pyridoxine 5-phosphate:oxygen oxidoreductase (deaminating) (EC 1.4.3.5), encoded by MDA3821860.1.
- PM + ATP → ADP + H+ + Pyridoxamine phosphate in the cytosol. ATP:pyridoxal 5'-phosphotransferase (EC 2.7.1.35), encoded by MDA3824141.1.
- Pyridoxamine phosphate + H2O + O2 → Pyridoxal phosphate + NH3 + H2O2 in the cytosol. Pyridoxamine-5'-phosphate:oxygen oxidoreductase (deaminating) (EC 1.4.3.5), encoded by MDA3821860.1.